79604.0 (lanl/friendlyNets): molybdenum cofactor biosynthesis
Organism: Denitrobacterium detoxificans
6 reactions and 5 genes.
The model file names no subsystems; reactions are grouped by the subsystem or pathway that their identifiers have in BiGG, VMH, KEGG or MetaCyc, so a group may be only a fragment of its pathway.

reaction | equation | compartment | EC | gene rule | PMID
rxn45425_c0 | A(H2) + S-Adenosyl-L-methionine + GTP ⇌ 5'-Deoxyadenosine + an oxidized electron carrier + (8S)-3',8-cyclo-7,8-dihydroguanosine 5'-triphosphate + L-Methionine + H+ | cytosol | 4.1.99.22 | WP_066660834.1 | -
rxn45996_c0 | H2O + (8S)-3',8-cyclo-7,8-dihydroguanosine 5'-triphosphate ⇌ PPi + 8-amino-2,12,12-trihydroxy-4,4a,5a,6,9,10,11,11a,12,12a-decahydro-[1,3,2]dioxaphosphinino[4',5':5,6]pyrano[3,2-g]pteridine 2-oxide | cytosol | 4.6.1.17 | WP_143117363.1 | -
rxn41896_c0 | 8-amino-2,12,12-trihydroxy-4,4a,5a,6,9,10,11,11a,12,12a-decahydro-[1,3,2]dioxaphosphinino[4',5':5,6]pyrano[3,2-g]pteridine 2-oxide + 2 Thiocarboxylated-MPT-synthases + H2O ⇌ Molybdopterin + 2 C-terminal Gly-Gly residue + 4 H+ | cytosol | 2.8.1.12 | WP_066664086.1 | -
rxn24830_c0: thiocarboxylated molybdopterin synthase:cyclic pyranopterin monophosphate sulfurtransferase | 2 MPT-Synthases + Molybdopterin → H2O + 8-amino-2,12,12-trihydroxy-4,4a,5a,6,9,10,11,11a,12,12a-decahydro-[1,3,2]dioxaphosphinino[4',5':5,6]pyrano[3,2-g]pteridine 2-oxide + 2 Thiocarboxylated-MPT-synthases | cytosol | 2.8.1.12 | WP_066664086.1 | -
rxn16574_c0: ATP:molybdopterin adenylyltransferase | ATP + Molybdopterin ⇌ PPi + 5'-O-{[({[(5aR,8R,9aR)-2-amino-4-oxo-6-sulfanyl-7-sulfido-3,5,5a,8,9a,10-hexahydro-4H-pyrano[3,2-g]pteridin-8-yl]methoxy}phosphinato)oxy]phosphinato}adenosine | cytosol | 2.7.7.75 | WP_082867959.1 | -
rxn16583_c0: adenylyl-molybdopterin:molybdate molybdate transferase (AMP-forming) | Molybdate + 5'-O-{[({[(5aR,8R,9aR)-2-amino-4-oxo-6-sulfanyl-7-sulfido-3,5,5a,8,9a,10-hexahydro-4H-pyrano[3,2-g]pteridin-8-yl]methoxy}phosphinato)oxy]phosphinato}adenosine + H+ → Mo-molybdopterin + H2O + AMP | cytosol | 2.10.1.1 | WP_066664115.1 | -

Genes: WP_066664086.1, WP_066660834.1, WP_143117363.1, WP_066664115.1, WP_082867959.1